FATTY ACID METABOLISM in an organism or community that the file does not name (part 6 of 6)
Subsystem of AUG15_reduced_model_CF_WT_P6_Bio143 (LewisLabUCSD/iCHO3K), a genome-scale metabolic model of an organism or community that the file does not name. It holds 1177 reactions and 119 genes.

996. Medium-Chain Acyl Coenzyme A Dehydrogenase
   FAD + docosanoyl coenzyme a → FADH2 + (2e)-docosenoyl coenzyme a  (mitochondrion)
   Genes: Acadvl or Acadl or Acadm or Acad9

997. Enoyl Coenzyme A Hydratase
   h2o + (2e)-docosenoyl coenzyme a → 3-hydroxydocosanoyl coenzyme a  (mitochondrion)
   Genes: Hadha or Echs1

998. 3-Hydroxyacyl Coenzyme A Dehydrogenase
   NAD+ + 3-hydroxydocosanoyl coenzyme a → H+ + NADH + 3-oxodocosanoyl coenzyme a  (mitochondrion)
   Genes: Hsd17b10 or Hadha or Hadh

999. Acetyl Coenzyme A C-Acyltransferase
   CoA + 3-oxodocosanoyl coenzyme a → acetyl-coa + arachidyl coenzyme a  (mitochondrion)
   Genes: Hadha or Hadhb or Acaa2

1000. Medium-Chain Acyl Coenzyme A Dehydrogenase
   FAD + heneicosanoyl coenzyme a → FADH2 + (2e)-heneicosenoyl coenzyme a  (mitochondrion)
   Genes: Acadvl or Acadl or Acadm or Acad9

1001. Enoyl Coenzyme A Hydratase
   h2o + (2e)-heneicosenoyl coenzyme a → 3-hydroxyheneicosanoyl coenzyme a  (mitochondrion)
   Genes: Hadha or Echs1

1002. 3-Hydroxyacyl Coenzyme A Dehydrogenase
   NAD+ + 3-hydroxyheneicosanoyl coenzyme a → H+ + NADH + 3-oxoheneicosanoyl coenzyme a  (mitochondrion)
   Genes: Hsd17b10 or Hadha or Hadh

1003. Acetyl Coenzyme A C-Acyltransferase
   CoA + 3-oxoheneicosanoyl coenzyme a → acetyl-coa + nonadecanoyl coenzyme a  (mitochondrion)
   Genes: Hadha or Hadhb or Acaa2

1004. Medium-Chain Acyl Coenzyme A Dehydrogenase
   FAD + nonadecanoyl coenzyme a → FADH2 + (2e)-nonadecenoyl coenzyme a  (mitochondrion)
   Genes: Acadvl or Acadl or Acadm or Acad9

1005. Enoyl Coenzyme A Hydratase
   h2o + (2e)-nonadecenoyl coenzyme a → 3-hydroxynonadecanoyl coenzyme a  (mitochondrion)
   Genes: Hadha or Echs1

1006. 3-Hydroxyacyl Coenzyme A Dehydrogenase
   NAD+ + 3-hydroxynonadecanoyl coenzyme a → H+ + NADH + 3-oxononadecanoyl coenzyme a  (mitochondrion)
   Genes: Hsd17b10 or Hadha or Hadh

1007. Acetyl Coenzyme A C-Acyltransferase
   CoA + 3-oxononadecanoyl coenzyme a → acetyl-coa + heptadecanoyl coa  (mitochondrion)
   Genes: Hadha or Hadhb or Acaa2

1008. Medium-Chain Acyl Coenzyme A Dehydrogenase
   FAD + Docosenoyl-CoA → FADH2 + trans,cis-2,13-docosadienoyl coenzyme a  (mitochondrion)
   Genes: Acadvl or Acadl or Acadm or Acad9

1009. Enoyl Coenzyme A Hydratase
   h2o + trans,cis-2,13-docosadienoyl coenzyme a → 3(s)-hydroxy-13cis-docosenoyl coenzyme a  (mitochondrion)
   Genes: Hadha or Echs1

1010. 3-Hydroxyacyl Coenzyme A Dehydrogenase
   NAD+ + 3(s)-hydroxy-13cis-docosenoyl coenzyme a → H+ + NADH + 3-oxo-13cis-docosenoyl-coa  (mitochondrion)
   Genes: Hsd17b10 or Hadha or Hadh

1011. Acetyl Coenzyme A C-Acyltransferase
   CoA + 3-oxo-13cis-docosenoyl-coa → acetyl-coa + 11z-eicosenoyl coenzyme a  (mitochondrion)
   Genes: Hadha or Hadhb or Acaa2

1012. Medium-Chain Acyl Coenzyme A Dehydrogenase
   FAD + 11z-eicosenoyl coenzyme a → FADH2 + trans,cis-2,11-eicosadienoyl coenzyme a  (mitochondrion)
   Genes: Acadvl or Acadl or Acadm or Acad9

1013. Enoyl Coenzyme A Hydratase
   h2o + trans,cis-2,11-eicosadienoyl coenzyme a → 3(s)-hydroxy-11-cis-eicosenoyl coenzyme a  (mitochondrion)
   Genes: Hadha or Echs1

1014. 3-Hydroxyacyl Coenzyme A Dehydrogenase
   NAD+ + 3(s)-hydroxy-11-cis-eicosenoyl coenzyme a → H+ + NADH + (11Z)-3-oxoicosa-11-enoyl-CoA  (mitochondrion)
   Genes: Hsd17b10 or Hadha or Hadh

1015. Acetyl Coenzyme A C-Acyltransferase
   CoA + (11Z)-3-oxoicosa-11-enoyl-CoA → acetyl-coa + octadecenoyl-coa (n-c18:1coa)  (mitochondrion)
   Genes: Hadha or Hadhb or Acaa2

1016. Medium-Chain Acyl Coenzyme A Dehydrogenase
   FAD + 13z-eicosenoyl coenzyme a → FADH2 + trans,cis-2,13-eicosadienoyl coenzyme a  (mitochondrion)
   Genes: Acadvl or Acadl or Acadm or Acad9

1017. Enoyl Coenzyme A Hydratase
   h2o + trans,cis-2,13-eicosadienoyl coenzyme a → 3(s)-hydroxy-13-cis-eicosenoyl coenzyme a  (mitochondrion)
   Genes: Hadha or Echs1

1018. 3-Hydroxyacyl Coenzyme A Dehydrogenase
   NAD+ + 3(s)-hydroxy-13-cis-eicosenoyl coenzyme a → H+ + NADH + (13Z)-3-oxoicosenoyl-CoA(4-)  (mitochondrion)
   Genes: Hsd17b10 or Hadha or Hadh

1019. Acetyl Coenzyme A C-Acyltransferase
   CoA + (13Z)-3-oxoicosenoyl-CoA(4-) → acetyl-coa + cis-vaccenoyl CoA  (mitochondrion)
   Genes: Hadha or Hadhb or Acaa2

1020. Acyl Coenzyme A Oxidase
   o2 + 17z-hexacosenoyl coenzyme a → hydrogen peroxide + trans,cis-2,17-hexacosadienoyl coenzyme a  (peroxisome)
   Genes: Acox3 or Acox1

1021. Enoyl Coenzyme A Hydratase
   h2o + trans,cis-2,17-hexacosadienoyl coenzyme a → 3(s)-hydroxy-hexacosenoyl coenzyme a  (peroxisome)
   Genes: Ehhadh

1022. 3-Hydroxyacyl Coenzyme A Dehydrogenase
   NAD+ + 3(s)-hydroxy-hexacosenoyl coenzyme a → H+ + NADH + 3-oxo-hexacosenoyl coenzyme a  (peroxisome)
   Genes: Ehhadh or Hsd17b4

1023. Acetyl Coenzyme A C-Acyltransferase
   CoA + 3-oxo-hexacosenoyl coenzyme a → acetyl-coa + nervonyl coenzyme a  (peroxisome)
   Genes: LOC100754813 or Myo5b

1024. peroxisomal acyl-CoA thioesterase (C24:1)
   h2o + nervonyl coenzyme a → H+ + CoA + nervonate; cis-15-tetracosenoate  (peroxisome)
   Genes: Them5 or LOC100773433

1025. fatty-acid--CoA ligase (n-C24:1)
   CoA + atp c10h12n5o13p3 + nervonate; cis-15-tetracosenoate → diphosphate + amp c10h12n5o7p + nervonyl coenzyme a  (peroxisome)
   Genes: Slc27a1 or Slc27a2 or Slc27a3 or Slc27a4 or Slc27a5 or Slc27a6

1026. acyl-CoA oxidase (n-9,C24:1)
   o2 + nervonyl coenzyme a → hydrogen peroxide + trans,cis-2,15-tetracosadienoyl-coa  (peroxisome)
   Genes: Acox1

1027. 3-hydroxyacyl-CoA dehydratase (n-9,C24:1)
   h2o + trans,cis-2,15-tetracosadienoyl-coa ⇌ (3R,15Z)-3-hydroxytetracosenoyl-CoA(4-)  (peroxisome)
   Genes: Hsd17b4 or Ehhadh

1028. 3-hydroxyacyl-CoA dehydrogenase (n-9,C24:1)
   NAD+ + (3R,15Z)-3-hydroxytetracosenoyl-CoA(4-) → H+ + NADH + 3-oxo-docosa-7,10,13,16-all-cis-tetraenoyl-coa  (peroxisome)
   Genes: Hsd17b4 or Ehhadh

1029. acetyl-CoA C-acyltransferase (n-9,C24:1)
   CoA + 3-oxo-docosa-7,10,13,16-all-cis-tetraenoyl-coa → acetyl-coa + Docosenoyl-CoA  (peroxisome)
   Genes: LOC100754813 or LOC100753943

1030. Acyl Coenzyme A Oxidase
   o2 + 13z-eicosenoyl coenzyme a → hydrogen peroxide + trans,cis-2,13-eicosadienoyl coenzyme a  (peroxisome)
   Genes: Acox3 or Acox1

1031. Enoyl Coenzyme A Hydratase
   h2o + trans,cis-2,13-eicosadienoyl coenzyme a → 3(s)-hydroxy-13-cis-eicosenoyl coenzyme a  (peroxisome)
   Genes: Ehhadh

1032. 3-Hydroxyacyl Coenzyme A Dehydrogenase
   NAD+ + 3(s)-hydroxy-13-cis-eicosenoyl coenzyme a → H+ + NADH + (13Z)-3-oxoicosenoyl-CoA(4-)  (peroxisome)
   Genes: Hsd17b4 or Ehhadh

1033. Acetyl Coenzyme A C-Acyltransferase
   CoA + (13Z)-3-oxoicosenoyl-CoA(4-) → acetyl-coa + cis-vaccenoyl CoA  (peroxisome)
   Genes: LOC100754813

1034. Enoyl Coenzyme A Hydratase
   6 h2o + 6 CoA + 6 NAD+ + 5 FAD + 9e-tetradecenoyl coenzyme a → 7 acetyl-coa + 6 H+ + 6 NADH + 5 FADH2  (mitochondrion)
   Genes: Hsd17b10 or Acadvl or Acadl or Acadm or Echs1 or Hadhb or Acaa2 or Acad9

1035. Enoyl Coenzyme A Hydratase
   8 h2o + 8 CoA + 8 NAD+ + 7 FAD + 13z-octadecenoyl coenzyme a → 9 acetyl-coa + 8 H+ + 8 NADH + 7 FADH2  (mitochondrion)
   Genes: Hsd17b10 or Acadvl or Acadl or Acadm or Echs1 or Hadhb or Acaa2 or Acad9

1036. Enoyl Coenzyme A Hydratase
   8 h2o + 8 CoA + 8 NAD+ + 7 FAD + 9e-octadecenoic acid → 9 acetyl-coa + 8 H+ + 8 NADH + 7 FADH2  (mitochondrion)
   Genes: Hsd17b10 or Acadvl or Acadl or Acadm or Echs1 or Hadhb or Acaa2 or Acad9

1037. Enoyl Coenzyme A Hydratase
   8 h2o + 8 CoA + 8 NAD+ + 7 FAD + (7Z)-octadecenoyl-CoA → 9 acetyl-coa + 8 H+ + 8 NADH + 7 FADH2  (mitochondrion)
   Genes: Hsd17b10 or Acadvl or Acadl or Acadm or Echs1 or Hadhb or Acaa2 or Acad9

1038. Enoyl Coenzyme A Hydratase
   9 h2o + 9 CoA + 9 NAD+ + 8 FAD + 9z-eicosenoyl coenzyme a → 10 acetyl-coa + 9 H+ + 9 NADH + 8 FADH2  (mitochondrion)
   Genes: Hsd17b10 or Acadvl or Acadl or Acadm or Echs1 or Hadhb or Acaa2 or Acad9

1039. Enoyl Coenzyme A Hydratase
   9 h2o + 9 CoA + 9 NAD+ + 7 FAD + 8z,11z-eicosadienoyl coenzyme a → 10 acetyl-coa + 9 H+ + 9 NADH + 7 FADH2  (mitochondrion)
   Genes: Hsd17b10 or Acadvl or Acadl or Acadm or Echs1 or Hadhb or Acaa2 or Acad9

1040. Enoyl Coenzyme A Hydratase
   9 h2o + 9 CoA + 9 NAD+ + 6 FAD + 5z,8z,11z-eicosatrienoyl coenzyme a → 10 acetyl-coa + 9 H+ + 9 NADH + 6 FADH2  (mitochondrion)
   Genes: Hsd17b10 or Acadvl or Acadl or Acadm or Echs1 or Hadhb or Acaa2 or Acad9

1041. Enoyl Coenzyme A Hydratase
   10 h2o + 10 CoA + 10 NAD+ + 9 FAD + 11z-docosenoyl coenzyme a → 11 acetyl-coa + 10 H+ + 10 NADH + 9 FADH2  (mitochondrion)
   Genes: Hsd17b10 or Acadvl or Acadl or Acadm or Echs1 or Hadhb or Acaa2 or Acad9

1042. Enoyl Coenzyme A Hydratase
   10 h2o + 10 CoA + 10 NAD+ + 7 FAD + 10z,13z,16z-docosatrienoyl coenzyme a → 11 acetyl-coa + 10 H+ + 10 NADH + 7 FADH2  (mitochondrion)
   Genes: Hsd17b10 or Acadvl or Acadl or Acadm or Echs1 or Hadhb or Acaa2 or Acad9

1043. Enoyl Coenzyme A Hydratase
   9 h2o + 9 CoA + 9 NAD+ + 6 FAD + 11z,14z,17z-eicosatrienoyl coenzyme a → 10 acetyl-coa + 9 H+ + 9 NADH + 6 FADH2  (mitochondrion)
   Genes: Hsd17b10 or Acadvl or Acadl or Acadm or Echs1 or Hadhb or Acaa2 or Acad9

1044. Enoyl Coenzyme A Hydratase
   10 h2o + 10 CoA + 10 NAD+ + 7 FAD + 13z,16z,19z-docosatrienoyl coenzyme a → 11 acetyl-coa + 10 H+ + 10 NADH + 7 FADH2  (mitochondrion)
   Genes: Hsd17b10 or Acadvl or Acadl or Acadm or Echs1 or Hadhb or Acaa2 or Acad9

1045. Enoyl Coenzyme A Hydratase
   10 h2o + 10 CoA + 10 NAD+ + 6 FAD + 10z,13z,16z,19z-docosatetraenoyl coenzyme a → 11 acetyl-coa + 10 H+ + 10 NADH + 6 FADH2  (mitochondrion)
   Genes: Hsd17b10 or Acadvl or Acadl or Acadm or Echs1 or Hadhb or Acaa2 or Acad9

1046. lipase, extracellular
   h2o + Diacylglycerol → H+ + rtotal c + monoacylglycerol 2  (extracellular space)
   Genes: Lipe

1047. Acylglycerol Lipase, extracellular
   h2o + monoacylglycerol 2 → H+ + glycerol + r total 2 position  (extracellular space)
   Genes: Lipe

1048. EC:6.2.1.3
   CoA + atp c10h12n5o13p3 + octadecenoate (n-c18:1) → amp c10h12n5o7p + diphosphate + 9-octadecenoyl-coa; cis-9-octadecenoyl-coa  (endoplasmic reticulum)
   Genes: LOC100773414 or Slc27a6 or Slc27a3 or Slc27a4 or Acsl1 or Slc27a2 or Acsl3

1049. fatty-acyl-CoA elongase (n-C20:1CoA)
   H+ + 9-octadecenoyl-coa; cis-9-octadecenoyl-coa + malonyl-coa → co2 + CoA + (11Z)-3-oxoicosa-11-enoyl-CoA  (endoplasmic reticulum)
   Genes: Elovl5 or LOC100763438

1050. Hydroxysteroid 17-Beta Dehydrogenase 2 (n-C20:1CoA)
   H+ + NADPH + (11Z)-3-oxoicosa-11-enoyl-CoA ⇌ NADP+ + 3(s)-hydroxy-11-cis-eicosenoyl-coa  (endoplasmic reticulum)

1051. Hydroxy-Acyl-CoA Dehydrogenase (n-C20:1CoA)
   3(s)-hydroxy-11-cis-eicosenoyl-coa ⇌ h2o + trans,cis-2,11-eicosadienoyl-coa  (endoplasmic reticulum)
   Genes: Ehhadh

1052. Trans-2,3-Enoyl-CoA Reductase (n-C20:1CoA)
   H+ + NADPH + trans,cis-2,11-eicosadienoyl-coa ⇌ NADP+ + cis-13-eicosenoyl-coa  (endoplasmic reticulum)
   Genes: Tecr or Tecrl

1053. fatty-acyl-CoA elongase (n-C22:1CoA)
   H+ + malonyl-coa + cis-13-eicosenoyl-coa → co2 + CoA + 3-oxo-13cis-docosenoyl-coa  (endoplasmic reticulum)
   Genes: Elovl1 or Elovl7 or Elovl5 or Elovl4 or Elovl3 or Elovl2 or LOC100763438

1054. transport into the mitochondria from cytosol (carnitine)
   propionyl-carnitine [cytosol] → propionyl-carnitine [mitochondrion]
   Genes: Slc25a20

1055. carnitine O-aceyltransferase, mitochondrial
   CoA + propionyl-carnitine → propanoyl-coa + l-carnitine  (mitochondrion)
   Genes: Crat

1056. RE0578
   h2o + docosanoyl coenzyme a ⇌ CoA + H+ + behenate, docosanoate  (mitochondrion)
   Genes: LOC100772859 or Acot7

1057. 3-hydroxyacyl-CoA dehydratase (n-6,C16:2)
   h2o + trans,cis,cis-2,7,10-hexadecatrienoyl-coa ⇌ (3S)-3-Hydroxy-cis,cis-palmito-7,10-dienoyl-CoA  (peroxisome)
   Genes: Hsd17b4 or Ehhadh

1058. 3-hydroxyacyl-CoA dehydrogenase (n-6,C16:2)
   NAD+ + (3S)-3-Hydroxy-cis,cis-palmito-7,10-dienoyl-CoA → H+ + NADH + 3-oxo-(7Z,10Z)-hexadecadienoyl-CoA  (peroxisome)
   Genes: Hsd17b4 or Ehhadh

1059. acetyl-CoA C-acyltransferase (n-6,C16:2)
   CoA + 3-oxo-(7Z,10Z)-hexadecadienoyl-CoA → acetyl-coa + cis,cis-myristo-5,8-dienoyl coenzyme a  (peroxisome)
   Genes: LOC100754813 or LOC100753943

1060. Alpha-Methylacyl Coenzyme A Racemase
   25(s)-trihydroxycoprostanoyl coenzyme a ⇌ (25r)-3alpha,7alpha,12alpha-trihydroxy-5beta-cholestan-26-oyl coenzyme a  (mitochondrion)
   Genes: LOC100758278

1061. Alpha-Methylacyl Coenzyme A Racemase
   25(s)-trihydroxycoprostanoyl coenzyme a ⇌ 3alpha,7alpha,12alpha-trihydroxy-5beta-cholestanoyl-coa  (peroxisome)
   Genes: LOC100758278

1062. 3-hydroxyacyl-CoA dehydratase (n-6,C20:3)
   h2o + (2E,8Z,11Z,14Z)-icosatetraenoyl-CoA(4-) ⇌ 3(s)-hydroxy-dihomo-gama-linolenoyl coenzyme a  (peroxisome)
   Genes: Ehhadh

1063. 3-hydroxyacyl-CoA dehydrogenase (n-6,C20:3)
   NAD+ + 3(s)-hydroxy-dihomo-gama-linolenoyl coenzyme a → H+ + NADH + 3-oxo-dihomo-gama-linolenoyl-coa  (peroxisome)
   Genes: Hsd17b4 or Ehhadh

1064. acetyl-CoA C-acyltransferase (n-6,C20:3)
   CoA + 3-oxo-dihomo-gama-linolenoyl-coa → acetyl-coa + gamma-linolenoyl-coa  (peroxisome)
   Genes: LOC100754813 or LOC100753943 or Scp2

1065. acyl-CoA oxidase (n-6,C18:3)
   o2 + gamma-linolenoyl-coa → hydrogen peroxide + (2Z,6Z,9Z,12Z)-octadecatetraenoyl-CoA  (peroxisome)
   Genes: Acox1

1066. peroxisomal acyl-CoA thioesterase (C18:31)
   h2o + gamma-linolenoyl-coa → H+ + CoA + gamma-linolenate  (peroxisome)
   Genes: Them5 or LOC100773433

1067. fatty-acid--CoA ligase (n-C18:31)
   CoA + atp c10h12n5o13p3 + gamma-linolenate → diphosphate + amp c10h12n5o7p + gamma-linolenoyl-coa  (peroxisome)
   Genes: Acsl1 or Acsl3 or Acsl4 or Acsl5 or Acsl6 or Acsbg1 or Acsbg2 or LOC100773414

1068. Enoyl Coenzyme A Hydratase
   h2o + trans-2-cis-8-tetradecadienoyl coenzyme a ⇌ (3s)-3-hydroxy-cis-8-tetradecenoyl coenzyme a  (mitochondrion)
   Genes: Echs1 or Hadha or Ehhadh

1069. 3-Hydroxyacyl Coenzyme A Dehydrogenase
   NAD+ + (3s)-3-hydroxy-cis-8-tetradecenoyl coenzyme a ⇌ H+ + NADH + 3-oxo-cis-8-tetradecenoyl coenzyme a  (mitochondrion)
   Genes: Hadha or Ehhadh or Hadh or Hsd17b10 or Hadhb

1070. Long-Chain-Fatty-Acid- Coenzyme A Ligase
   CoA + atp c10h12n5o13p3 + alpha-linolenic acid, c18:3, n-3 ⇌ amp c10h12n5o7p + diphosphate + (9Z,12Z,15Z-Octadecatrienoyl) coenzyme A  (endoplasmic reticulum)
   Genes: Slc27a2 or Acsl3

1071. Long-Chain-Fatty-Acid- Coenzyme A Ligase
   CoA + 5,8,11,14,17-eicosapentenoic acid + atp c10h12n5o13p3 ⇌ amp c10h12n5o7p + timnodonyl coenzyme a + diphosphate  (endoplasmic reticulum)
   Genes: Acsl3

1072. fatty-acyl-CoA elongase (n-C22:5CoA)
   H+ + timnodonyl coenzyme a + malonyl-coa → co2 + CoA + 3-oxo-docosa-7,10,13,16,19-all-cis-pentaenoyl-coa  (endoplasmic reticulum)
   Genes: Elovl5 or Elovl2

1073. Hydroxysteroid 17-Beta Dehydrogenase 2 (n-C22:5CoA)
   H+ + NADPH + 3-oxo-docosa-7,10,13,16,19-all-cis-pentaenoyl-coa ⇌ NADP+ + 3(s)-hydroxy-docosa-7,10,13,16,19-all-cis-pentaenoyl-coa  (endoplasmic reticulum)
   Genes: Hsd17b12

1074. Hydroxy-Acyl-CoA Dehydrogenase (n-C22:5CoA)
   3(s)-hydroxy-docosa-7,10,13,16,19-all-cis-pentaenoyl-coa ⇌ h2o + 2-trans-7,10,13,16,19-all-cis-docosahexaenoyl-coa  (endoplasmic reticulum)
   Genes: Hacd3 or Hacd2 or Hacd1 or Hacd4

1075. Acyl Coenzyme A Oxidase
   o2 + 25(s)-trihydroxycoprostanoyl coenzyme a → hydrogen peroxide + 3alpha,7alpha,12alpha-trihydroxy-5beta-cholest-24-enoyl coenzyme a  (mitochondrion)
   Genes: Acox1

1076. Acyl Coenzyme A Oxidase
   o2 + 25(s)-trihydroxycoprostanoyl coenzyme a → hydrogen peroxide + 3alpha,7alpha,12alpha-trihydroxy-5beta-cholest-24-enoyl-coa  (peroxisome)
   Genes: Acox3 or Acox1

1077. Palmitate:CoA ligase (AMP-forming) Fatty acid metabolism EC:6.2.1.3
   CoA + atp c10h12n5o13p3 + hexadecanoate (n-c16:0) → amp c10h12n5o7p + diphosphate + palmitoyl-coa (n-c16:0coa)  (endoplasmic reticulum)
   Genes: Acsl4 or Acsl3 or Acsbg2 or Slc27a2 or Acsl1 or Acsl6 or Acsl5

1078. fatty-acyl-CoA elongase (n-C18:0CoA), EC 2.3.1.199
   H+ + palmitoyl-coa (n-c16:0coa) + malonyl-coa → co2 + CoA + 3-oxooctadecanoyl-coa(4-)  (endoplasmic reticulum)
   Genes: Elovl1 or Elovl7 or Elovl3 or Elovl4

1079. Hydroxysteroid 17-Beta Dehydrogenase 2 (n-C18:0CoA), EC 1.1.1.211, 1.1.1.330
   H+ + NADPH + 3-oxooctadecanoyl-coa(4-) ⇌ NADP+ + 3-hydroxyoctadecanoyl-coa(4-)  (endoplasmic reticulum)
   Genes: Hsd17b2 or Hsd17b12

1080. Hydroxy-Acyl-CoA Dehydrogenase (n-C18:0CoA)
   3-hydroxyoctadecanoyl-coa(4-) ⇌ h2o + trans-octadec-2-enoyl-coa  (endoplasmic reticulum)
   Genes: Hacd2 or Hacd1

1081. Octanoyl-CoA:L-carnitine O-octanoyltransferase EC:2.3.1.137
   CoA + octanoyl carnitine → l-carnitine + octanoyl-coa (n-c8:0coa)  (mitochondrion)
   Genes: Crat or Cpt2

1082. 3-hydroxyacyl-CoA dehydrogenase (n-C10:0)
   NAD+ + (s)-3-hydroxydecanoyl-coa → H+ + NADH + 3-oxodecanoyl-coa  (mitochondrion)
   Genes: Hadha or Ehhadh or Hadh or Hsd17b10 or Hadhb

1083. acetyl-CoA C-acyltransferase (n-C10:0)
   CoA + 3-oxodecanoyl-coa → acetyl-coa + octanoyl-coa (n-c8:0coa)  (mitochondrion)
   Genes: Acaa2 or Hadhb or Scp2

1084. EC:6.2.1.3
   CoA + atp c10h12n5o13p3 + hexadecenoate (n-c16:1) → amp c10h12n5o7p + diphosphate + trans-hexadec-2-enoyl-coa  (endoplasmic reticulum)
   Genes: Acsl4 or Acsl3 or Acsbg2 or Slc27a2 or Acsl1 or Acsl6 or Acsl5

1085. Long-Chain-Fatty-Acid---Coa Ligase
   8 H+ + CoA + stearidonic acid c18:4, n-3 + atp c10h12n5o13p3 → amp c10h12n5o7p + diphosphate + stearoyl-coa (n-c18:0coa)  (endoplasmic reticulum)
   Genes: Slc27a1 or Slc27a4 or Acsl4 or Acsl3 or Acsbg2 or Slc27a2 or Acsl1 or Acsl6 or Acsl5 or Acsbg1 or Slc27a3

1086. EC:6.2.1.3
   CoA + atp c10h12n5o13p3 + octadecenoate (n-c18:1) → amp c10h12n5o7p + diphosphate + octadecenoyl-coa (n-c18:1coa)  (endoplasmic reticulum)
   Genes: Acsl4 or Acsl3 or Acsbg2 or Slc27a2 or Acsl1 or Acsl6 or Acsl5

1087. RE3224
   H+ + octadecenoyl-coa (n-c18:1coa) + malonyl-coa → co2 + CoA + (11Z)-3-oxoicosa-11-enoyl-CoA  (endoplasmic reticulum)
   Genes: LOC100763438 or Elovl5

1088. EC:6.2.1.3
   CoA + atp c10h12n5o13p3 + Linoleic Acid → amp c10h12n5o7p + diphosphate + linoleic coenzyme a  (endoplasmic reticulum)
   Genes: Acsl4 or Acsl3 or Acsbg2 or Slc27a2 or Acsl1 or Acsl6 or Acsl5

1089. linoleoyl-CoA:L-carnitine O-linoleoyltransferase
   l-carnitine + linoleic coenzyme a ⇌ CoA + linoleyl carnitine  (endoplasmic reticulum)
   Genes: Cpt1a and Cpt2

1090. EC:6.2.1.3
   CoA + atp c10h12n5o13p3 + alpha-linolenic acid, c18:3, n-3 → amp c10h12n5o7p + diphosphate + gamma-linolenoyl-coa  (endoplasmic reticulum)
   Genes: Acsl4 or Acsl3 or Acsbg2 or Slc27a2 or Acsl1 or Acsl6 or Acsl5

1091. fatty-acyl-CoA elongase (n-C20:31CoA)
   H+ + gamma-linolenoyl-coa + malonyl-coa → co2 + CoA + 3-oxo-dihomo-gama-linolenoyl-coa  (endoplasmic reticulum)
   Genes: Elovl7 or Elovl5

1092. Hydroxysteroid 17-Beta Dehydrogenase 2 (n-C20:31CoA)
   H+ + NADPH + 3-oxo-dihomo-gama-linolenoyl-coa ⇌ NADP+ + 3(s)-hydroxy-dihomo-gama-linolenoyl coenzyme a  (endoplasmic reticulum)
   Genes: Hsd17b12

1093. Hydroxy-Acyl-CoA Dehydrogenase (n-C20:31CoA)
   3(s)-hydroxy-dihomo-gama-linolenoyl coenzyme a ⇌ h2o + (2E,8Z,11Z,14Z)-icosatetraenoyl-CoA(4-)  (endoplasmic reticulum)
   Genes: Hacd3 or Hacd2 or Hacd1 or Hacd4

1094. EC:6.2.1.3
   CoA + atp c10h12n5o13p3 + gamma-linolenic acid → amp c10h12n5o7p + diphosphate + gamma-linolenoyl-coa  (endoplasmic reticulum)
   Genes: Acsl4 or Acsl3 or Acsbg2 or Slc27a2 or Acsl1 or Acsl6 or Acsl5

1095. EC:6.2.1.3, EC 6.2.1.15
   CoA + atp c10h12n5o13p3 + arachidonic acid → amp c10h12n5o7p + diphosphate + c20:4-coa  (endoplasmic reticulum)
   Genes: Acsl4 or Acsl3 or Acsbg2 or Slc27a2 or Acsl1 or Acsl6 or Acsl5

1096. fatty-acyl-CoA elongase (n-C22:4CoA)
   H+ + c20:4-coa + malonyl-coa → co2 + CoA + 3-oxo-cis-15-tetracosaenoyl-coa  (endoplasmic reticulum)
   Genes: Elovl5 or Elovl2

1097. RE3151R
   H+ + c20:4-coa + malonyl-coa → co2 + CoA + (7Z,10Z,13Z,16Z)-3-oxodocosatetraenoyl-CoA(4-)  (endoplasmic reticulum)
   Genes: Elovl1 or Elovl2 or Elovl3 or Elovl4 or Elovl5 or LOC100763438 or Elovl7

1098. RE3152R
   H+ + NADPH + (7Z,10Z,13Z,16Z)-3-oxodocosatetraenoyl-CoA(4-) ⇌ NADP+ + 3(s)-hydroxy-docosa-7,10,13,16-all-cis-tetraenoyl-coa  (endoplasmic reticulum)
   Genes: Tecr

1099. arachidonoyl-CoA:L-carnitine O-arachidonoyltransferase
   c20:4-coa + l-carnitine ⇌ CoA + c20:4 carnitine  (endoplasmic reticulum)
   Genes: Cpt1a and Cpt2

1100. EC:6.2.1.3
   CoA + atp c10h12n5o13p3 + hexadecenoate (n-c16:1) → amp c10h12n5o7p + diphosphate + hexadec-2-enoyl-CoA  (endoplasmic reticulum)
   Genes: Acsl4 or Acsl3 or Acsbg2 or Slc27a2 or Acsl1 or Acsl6 or Acsl5

1101. fatty-acyl-CoA elongase (n-C18:1CoA)
   H+ + hexadec-2-enoyl-CoA + malonyl-coa → co2 + CoA + 3-oxo-(9Z)-octadecenoyl-CoA  (endoplasmic reticulum)
   Genes: LOC100763438 or Elovl5

1102. Hydroxysteroid 17-Beta Dehydrogenase 2 (n-C18:1CoA)
   H+ + NADPH + 3-oxo-(9Z)-octadecenoyl-CoA ⇌ NADP+ + (S)-3-hyroxy-(9Z)-octadecenoyl-CoA  (endoplasmic reticulum)

1103. Hydroxy-Acyl-CoA Dehydrogenase (n-C18:1CoA)
   (S)-3-hyroxy-(9Z)-octadecenoyl-CoA ⇌ h2o + (2E,9Z)-octadecadienoyl-CoA(4-)  (endoplasmic reticulum)
   Genes: Ehhadh

1104. Malonoyl-CoA:L-carnitine O-malonoyltransferase
   H+ + l-carnitine + malonyl-coa ⇌ CoA + Malonylcarnitine  (endoplasmic reticulum)
   Genes: Cpt1a or Cpt2

1105. Malonoyl-CoA:L-carnitine O-malonoyltransferase
   CoA + Malonylcarnitine → H+ + l-carnitine + malonyl coa c24h33n7o19p3s  (mitochondrion)
   Genes: Crat or Cpt2

1106. Malonyl-CoA Decarboxylase, mitochondrial, EC 4.1.1.9
   H+ + malonyl coa c24h33n7o19p3s → acetyl-coa + co2  (mitochondrion)
   Genes: Mlycd

1107. Malonoyl-CoA:L-carnitine O-malonoyltransferase
   CoA + Malonylcarnitine → H+ + l-carnitine + malonyl coa c24h33n7o19p3s  (peroxisome)
   Genes: Crat or Crot

1108. carnitine dimethyl nonanoyl transferase, revsible, peroxisomal
   l-carnitine + 4,8 dimethylnonanoyl-coa ⇌ CoA + 4,8 dimethylnonanoyl carnitine  (peroxisome)
   Genes: Crat or Crot

1109. carnitine O-aceyltransferase, peroxisomal
   l-carnitine + propanoyl-coa ⇌ CoA + propionyl-carnitine  (peroxisome)
   Genes: Crat

1110. linoleoyl-CoA:L-carnitine O-linoleoyltransferase
   l-carnitine + linoleic coenzyme a → CoA + linoleyl carnitine  (peroxisome)
   Genes: Cpt1a and Cpt2

1111. Malonyl-CoA Decarboxylase peroxisomal, EC 4.1.1.9
   H+ + malonyl coa c24h33n7o19p3s → acetyl-coa + co2  (peroxisome)
   Genes: Mlycd

1112. acyl-CoA thioesterase (C10:0)
   h2o + decanoyl-coa (n-c10:0coa) → H+ + CoA + decanoate (n-c10:0)  (cytosol)
   Genes: Acot7 or Acot13 or Them4

1113. fatty-acid--CoA ligase (n-C10:0)
   atp c10h12n5o13p3 + CoA + decanoate (n-c10:0) → amp c10h12n5o7p + diphosphate + decanoyl-coa (n-c10:0coa)  (cytosol)
   Genes: Acsl1 or Acsl3

1114. mitochondrial acyl-CoA thioesterase (C18:13)
   h2o + linoleic coenzyme a → CoA + H+ + Linoleic Acid  (mitochondrion)
   Genes: Acot7 or Acot11 or Acot13 or Them4 or Them5

1115. Long-Chain-Fatty-Acid- Coenzyme A Ligase
   CoA + atp c10h12n5o13p3 + Linoleic Acid ⇌ amp c10h12n5o7p + diphosphate + linoleic coenzyme a  (mitochondrion)
   Genes: Acsl4 or Acsl3 or Acsl1 or Acsl5 or Acsl6

1116. peroxisomal acyl-CoA thioesterase (C18:13)
   h2o + linoleic coenzyme a → H+ + CoA + Linoleic Acid  (peroxisome)
   Genes: Them5 or LOC100773433

1117. fatty-acid--CoA ligase (n-C18:21)
   CoA + atp c10h12n5o13p3 + Linoleic Acid → diphosphate + amp c10h12n5o7p + linoleic coenzyme a  (peroxisome)
   Genes: Acsl1 or Acsl3 or Acsl4 or Acsl5 or Acsl6 or Acsbg1 or Acsbg2 or LOC100773414

1118. peroxisomal acyl-CoA thioesterase (C18:32)
   h2o + (9Z,12Z,15Z-Octadecatrienoyl) coenzyme A → H+ + CoA + alpha-linolenate  (peroxisome)
   Genes: Them5 or LOC100773433

1119. fatty-acid--CoA ligase (n-C18:32)
   CoA + atp c10h12n5o13p3 + alpha-linolenate → diphosphate + amp c10h12n5o7p + (9Z,12Z,15Z-Octadecatrienoyl) coenzyme A  (peroxisome)
   Genes: Acsl1 or Acsl3 or Acsl4 or Acsl5 or Acsl6 or Acsbg1 or Acsbg2 or LOC100773414

1120. peroxisomal acyl-CoA thioesterase (C20:31)
   h2o + dihomo-gamma-linolenyl coenzyme a → H+ + CoA + dihomo-gamma-linolenic acid (n-6)  (peroxisome)
   Genes: Them5 or LOC100773433

1121. fatty-acid--CoA ligase (n-C20:3)
   CoA + atp c10h12n5o13p3 + dihomo-gamma-linolenic acid (n-6) → diphosphate + amp c10h12n5o7p + dihomo-gamma-linolenyl coenzyme a  (peroxisome)
   Genes: Acsl1 or Acsl3 or Acsl4 or Acsl5 or Acsl6 or Acsbg2 or LOC100773414

1122. acyl-CoA thioesterase (C8:0)
   h2o + octenoyl coenzyme a → H+ + CoA + octanoate (n-c8:0)  (cytosol)
   Genes: Acot7 or Acot13

1123. fatty-acid--CoA ligase (octanoate)
   atp c10h12n5o13p3 + CoA + octanoate (n-c8:0) → amp c10h12n5o7p + diphosphate + octenoyl coenzyme a  (cytosol)
   Genes: LOC100767739 or LOC100767354 or Acsm3 or Acsf2

1124. alpha-Methylacyl-CoA racemase (pristanoyl-CoA)
   pristanoyl-coa; 2,6,10,14-tetramethylpentadecanoyl-coa ⇌ (2s)-pristanoyl coenzyme a  (peroxisome)
   Genes: LOC100758278

1125. Alpha-Methylacyl Coenzyme A Racemase
   (2s)-pristanoyl coenzyme a ⇌ (2r)-pristanoyl coenzyme a  (peroxisome)
   Genes: LOC100758278

1126. Alpha-Methylacyl Coenzyme A Racemase
   (2r)-pristanoyl coenzyme a ⇌ pristanoyl-coa; 2,6,10,14-tetramethylpentadecanoyl-coa  (peroxisome)
   Genes: LOC100758278

1127. electron transfer flavoprotein
   FADH2 + electron transfer flavoprotein oxidized → FAD + electron transfer flavoprotein reduced  (mitochondrion)
   Genes: Etfa and Etfb

1128. Electron transfer flavoprotein-ubiquinone oxidoreductase
   ubiquinone-10 + electron transfer flavoprotein reduced → ubiquinol-10 + electron transfer flavoprotein oxidized  (mitochondrion)
   Genes: Etfdh

1129. fatty-acid--CoA ligase (n-C12:0)
   atp c10h12n5o13p3 + CoA + dodecanoate (n-c12:0) → amp c10h12n5o7p + diphosphate + dodecanoyl-coa (n-c12:0coa)  (cytosol)
   Genes: Acsl1 or Acsl3

1130. acyl-CoA thioesterase (C12:0)
   h2o + dodecanoyl-coa (n-c12:0coa) → H+ + CoA + dodecanoate (n-c12:0)  (cytosol)
   Genes: Acot7 or Acot11 or Acot13 or LOC100773433

1131. fatty-acid--CoA ligase (hexadecenoate)
   atp c10h12n5o13p3 + CoA + hexadecenoate (n-c16:1) ⇌ amp c10h12n5o7p + diphosphate + hexadec-2-enoyl-CoA  (cytosol)
   Genes: Acsl1 or Acsl3 or Acsbg1 or Acsl4 or Acsl6 or LOC100772169 or Acsbg2 or Acsl5 or LOC100773414 or Slc27a3

1132. acyl-CoA thioesterase (C16:1)
   h2o + hexadec-2-enoyl-CoA → H+ + CoA + hexadecenoate (n-c16:1)  (cytosol)
   Genes: Acot7 or Acot11 or Acot13 or LOC100773433

1133. EC:6.2.1.3
   atp c10h12n5o13p3 + CoA + hexadecenoate (n-c16:1) → amp c10h12n5o7p + diphosphate + trans-hexadec-2-enoyl-coa  (cytosol)
   Genes: Acsl4 or Acsl3 or Acsbg2 or Slc27a2 or Acsl1 or Acsl6 or Acsl5

1134. fatty-acid--CoA ligase, EC 6.2.1.3
   atp c10h12n5o13p3 + CoA + Linoleic Acid → amp c10h12n5o7p + diphosphate + linoleic coenzyme a  (cytosol)
   Genes: Acsl1 or Acsl3 or Acsbg1 or Acsl4 or Acsl6 or LOC100772169 or Acsbg2 or Acsl5 or LOC100773414 or Slc27a3

1135. acyl-CoA thioesterase (C18:13)
   h2o + linoleic coenzyme a → H+ + CoA + Linoleic Acid  (cytosol)
   Genes: Acot7 or Acot11 or Acot13 or LOC100773433

1136. fatty-acid--CoA ligase
   atp c10h12n5o13p3 + CoA + gamma-linolenic acid → amp c10h12n5o7p + diphosphate + gamma-linolenoyl-coa  (cytosol)
   Genes: Acsl1 or Acsl3 or Acsbg1 or Acsl4 or Acsl6 or LOC100772169 or Acsbg2 or Acsl5 or LOC100773414 or Slc27a3

1137. acyl-CoA thioesterase (C18:31)
   h2o + gamma-linolenoyl-coa → H+ + CoA + gamma-linolenic acid  (cytosol)
   Genes: Acot7 or Acot11 or Acot13 or LOC100773433

1138. fatty-acid--CoA ligase
   atp c10h12n5o13p3 + CoA + dihomo-gamma-linolenic acid (n-6) → amp c10h12n5o7p + diphosphate + dihomo-gamma-linolenyl coenzyme a  (cytosol)
   Genes: Acsl1 or Acsl3 or Acsl4 or Acsl5 or Acsl6 or Acsbg2 or LOC100773414

1139. acyl-CoA thioesterase (C20:31)
   h2o + dihomo-gamma-linolenyl coenzyme a → H+ + CoA + dihomo-gamma-linolenic acid (n-6)  (cytosol)
   Genes: Acot7 or Acot11 or Acot13 or LOC100773433

1140. HMR 2380
   H+ + o2 + NADPH + dihomo-gamma-linolenyl coenzyme a → 2 h2o + NADP+ + c20:4-coa  (cytosol)
   Genes: Fads2 or Fads1 or Fads3

1141. acyl-CoA thioesterase (C20:4)
   h2o + c20:4-coa → H+ + CoA + arachidonic acid  (cytosol)
   Genes: Acot7 or Acot11 or Acot13 or LOC100773433

1142. fatty-acid--CoA ligase, EC 6.2.1.15
   atp c10h12n5o13p3 + CoA + arachidonic acid → amp c10h12n5o7p + diphosphate + c20:4-coa  (cytosol)
   Genes: Acsl1 or Acsl5 or Acsl6

1143. fatty-acid--CoA ligase
   atp c10h12n5o13p3 + CoA + eicosatetranoic acid → amp c10h12n5o7p + diphosphate + eicosatetranoyl coenzyme a  (cytosol)
   Genes: Acsl1 or Acsl3 or Acsl4 or Acsl5 or Acsl6 or Acsbg1 or Slc27a6

1144. Palmitoyl Coenzyme A Hydrolase
   h2o + eicosatetranoyl coenzyme a → H+ + CoA + eicosatetranoic acid  (cytosol)
   Genes: LOC100753222 or LOC100753824 or Acot7 or Baat or LOC100756541 or Them5 or Them4 or LOC100772859 or LOC100773433 or LOC118238884

1145. HMR 2484
   H+ + o2 + NADPH + eicosatetranoyl coenzyme a → 2 h2o + NADP+ + timnodonyl coenzyme a  (cytosol)
   Genes: Fads2 or Fads1 or Fads3

1146. Palmitoyl Coenzyme A Hydrolase
   h2o + timnodonyl coenzyme a → H+ + CoA + 5,8,11,14,17-eicosapentenoic acid  (cytosol)
   Genes: LOC100753222 or LOC100753824 or Acot7 or Baat or LOC100756541 or Them5 or Them4 or LOC100772859 or LOC100773433 or LOC118238884

1147. fatty-acid--CoA ligase
   atp c10h12n5o13p3 + CoA + 5,8,11,14,17-eicosapentenoic acid → amp c10h12n5o7p + diphosphate + timnodonyl coenzyme a  (cytosol)
   Genes: Acsl1 or Acsl3 or Acsl4 or Acsl5 or Acsl6 or Acsbg1 or Slc27a6

1148. fatty-acid--CoA ligase
   atp c10h12n5o13p3 + CoA + docosa-4,7,10,13,16-pentaenoic acid (n-6) → amp c10h12n5o7p + diphosphate + docosa-4,7,10,13,16-pentaenoyl coenzyme a  (cytosol)
   Genes: Acsl1 or Acsl3 or Slc27a2 or Slc27a2 or Acsl4 or Acsl6 or LOC100772169 or Acsbg2 or Acsl5 or LOC100773414

1149. Palmitoyl Coenzyme A Hydrolase
   h2o + docosa-4,7,10,13,16-pentaenoyl coenzyme a → H+ + CoA + docosa-4,7,10,13,16-pentaenoic acid (n-6)  (cytosol)
   Genes: LOC100753222 or LOC100753824 or Acot7 or Baat or LOC100756541 or Them5 or Them4 or LOC100772859 or LOC100773433 or LOC118238884

1150. fatty-acid--CoA ligase
   atp c10h12n5o13p3 + CoA + clupanodonic acid → amp c10h12n5o7p + diphosphate + clupanodonyl coa  (cytosol)
   Genes: Acsl1 or Acsl3 or Slc27a2 or Slc27a2 or Acsl4 or Acsl6 or LOC100772169 or Acsbg2 or Acsl5 or LOC100773414

1151. Palmitoyl Coenzyme A Hydrolase
   h2o + clupanodonyl coa → H+ + CoA + clupanodonic acid  (cytosol)
   Genes: LOC100753222 or LOC100753824 or Acot7 or Baat or LOC100756541 or Them5 or Them4 or LOC100772859 or LOC100773433 or LOC118238884

1152. fatty-acid--CoA ligase
   atp c10h12n5o13p3 + CoA + cervonic acid, c22:6 n-3 → amp c10h12n5o7p + diphosphate + cervonyl coenzyme a  (cytosol)
   Genes: Acsl3 or Acsl1

1153. acyl-coenzyme A thioesterase (n-C22:6CoA)
   h2o + cervonyl coenzyme a → H+ + CoA + cervonic acid, c22:6 n-3  (cytosol)
   Genes: Acot7 or Acot11 or Acot13 or LOC100773433

1154. fatty-acid--CoA ligase
   atp c10h12n5o13p3 + CoA + lignoceric acid → amp c10h12n5o7p + diphosphate + Lignoceroyl coenzyme A  (cytosol)
   Genes: Acsf3 or Slc27a1 or Acsbg2 or LOC100773414 or Slc27a2 or Slc27a3 or Slc27a4 or Slc27a5 or Slc27a6

1155. acyl-CoA thioesterase (C24:0)
   h2o + Lignoceroyl coenzyme A → H+ + CoA + lignoceric acid  (cytosol)
   Genes: Acot7 or Acot11 or Acot13 or LOC100773433 or Acot6

1156. fatty-acid--CoA ligase
   atp c10h12n5o13p3 + CoA + nervonic acid → amp c10h12n5o7p + diphosphate + nervonyl coenzyme a  (cytosol)
   Genes: Slc27a1 or Slc27a2 or Slc27a3 or Slc27a4 or Slc27a5 or Slc27a6

1157. acyl-coenzyme A thioesterase (n-C24:1CoA)
   h2o + nervonyl coenzyme a → H+ + CoA + nervonic acid  (cytosol)
   Genes: Acot7 or Acot11 or Acot13 or LOC100773433

1158. fatty-acid--CoA ligase
   atp c10h12n5o13p3 + CoA + tetracosatetraenoic acid n-6 → amp c10h12n5o7p + diphosphate + tetracosatetraenoyl coenzyme a  (cytosol)
   Genes: Slc27a1 or Slc27a2 or Slc27a3 or Slc27a4 or Slc27a5 or Slc27a6

1159. Palmitoyl Coenzyme A Hydrolase
   h2o + tetracosatetraenoyl coenzyme a → H+ + CoA + tetracosatetraenoic acid n-6  (cytosol)
   Genes: LOC100753222 or LOC100753824 or Acot7 or Baat or LOC100756541 or Them5 or Them4 or LOC100772859 or LOC100773433 or LOC118238884

1160. fatty-acid--CoA ligase
   atp c10h12n5o13p3 + CoA + tetracosapentaenoic acid, n-6 → amp c10h12n5o7p + diphosphate + tetracosapentaenoyl coenzyme a, n-6  (cytosol)
   Genes: Slc27a1 or Slc27a2 or Slc27a3 or Slc27a4 or Slc27a5 or Slc27a6

1161. Palmitoyl Coenzyme A Hydrolase
   h2o + tetracosapentaenoyl coenzyme a, n-6 → H+ + CoA + tetracosapentaenoic acid, n-6  (cytosol)
   Genes: LOC100753222 or LOC100753824 or Acot7 or Baat or LOC100756541 or Them5 or Them4 or LOC100772859 or LOC100773433 or LOC118238884

1162. fatty-acid--CoA ligase
   atp c10h12n5o13p3 + CoA + tetracosapentaenoic acid, n-3 → amp c10h12n5o7p + diphosphate + tetracosapentaenoyl coenzyme a, n-3  (cytosol)
   Genes: Slc27a1 or Slc27a2 or Slc27a3 or Slc27a4 or Slc27a5 or Slc27a6

1163. Palmitoyl Coenzyme A Hydrolase
   h2o + tetracosapentaenoyl coenzyme a, n-3 → H+ + CoA + tetracosapentaenoic acid, n-3  (cytosol)
   Genes: LOC100753222 or LOC100753824 or Acot7 or Baat or LOC100756541 or Them5 or Them4 or LOC100772859 or LOC100773433 or LOC118238884

1164. fatty-acid--CoA ligase
   atp c10h12n5o13p3 + CoA + tetracosahexaenoic acid, n-3 → amp c10h12n5o7p + diphosphate + tetracosahexaenoyl coenzyme a  (cytosol)
   Genes: Slc27a1 or Slc27a2 or Slc27a3 or Slc27a4 or Slc27a5 or Slc27a6

1165. Palmitoyl Coenzyme A Hydrolase
   h2o + tetracosahexaenoyl coenzyme a → H+ + CoA + tetracosahexaenoic acid, n-3  (cytosol)
   Genes: LOC100753222 or LOC100753824 or Acot7 or Baat or LOC100756541 or Them5 or Them4 or LOC100772859 or LOC100773433 or LOC118238884

1166. Long-Chain-Fatty-Acid Coenzyme A Ligase
   atp c10h12n5o13p3 + CoA + 10z-heptadecenoic acid ⇌ amp c10h12n5o7p + diphosphate + 10z-heptadecenoyl coenzyme a  (cytosol)
   Genes: Acsl4 or Acsbg1 or Acsl3 or Acsbg2 or Slc27a2 or Acsl1 or Acsl6 or Acsl5

1167. Palmitoyl Coenzyme A Hydrolase
   h2o + 10z-heptadecenoyl coenzyme a → H+ + CoA + 10z-heptadecenoic acid  (cytosol)
   Genes: LOC100753222 or LOC100753824 or Acot7 or Baat or LOC100756541 or Them5 or Them4 or LOC100772859 or LOC100773433 or LOC118238884

1168. Long-Chain-Fatty-Acid Coenzyme A Ligase
   atp c10h12n5o13p3 + CoA + 9z-heptadecenoic acid ⇌ amp c10h12n5o7p + diphosphate + 9z-heptadecenoyl coenzyme a  (cytosol)
   Genes: Acsl4 or Acsbg1 or Acsl3 or Acsbg2 or Slc27a2 or Acsl1 or Acsl6 or Acsl5

1169. Palmitoyl Coenzyme A Hydrolase
   h2o + 9z-heptadecenoyl coenzyme a → H+ + CoA + 9z-heptadecenoic acid  (cytosol)
   Genes: LOC100753222 or LOC100753824 or Acot7 or Baat or LOC100756541 or Them5 or Them4 or LOC100772859 or LOC100773433 or LOC118238884

1170. Long-Chain-Fatty-Acid Coenzyme A Ligase
   atp c10h12n5o13p3 + CoA + tricosanoic acid ⇌ amp c10h12n5o7p + diphosphate + tricosanoyl coenzyme a  (cytosol)
   Genes: Acsl4 or Acsbg1 or Acsl3 or Acsbg2 or Slc27a2 or Acsl1 or Acsl6 or Acsl5

1171. Palmitoyl Coenzyme A Hydrolase
   h2o + tricosanoyl coenzyme a → H+ + CoA + tricosanoic acid  (cytosol)
   Genes: LOC100753222 or LOC100753824 or Acot7 or Baat or LOC100756541 or Them5 or Them4 or LOC100772859 or LOC100773433 or LOC118238884

1172. Long-Chain-Fatty-Acid Coenzyme A Ligase
   atp c10h12n5o13p3 + CoA + 10z,13z,16z,19z-docosatetraenoic acid ⇌ amp c10h12n5o7p + diphosphate + all-cis-10,13,16,19-docosatetraenoyl-coa  (cytosol)
   Genes: Acsl4 or Acsbg1 or Acsl3 or Acsbg2 or Slc27a2 or Acsl1 or Acsl6 or Acsl5

1173. Palmitoyl Coenzyme A Hydrolase
   h2o + all-cis-10,13,16,19-docosatetraenoyl-coa → H+ + CoA + 10z,13z,16z,19z-docosatetraenoic acid  (cytosol)
   Genes: LOC100753222 or LOC100753824 or Acot7 or Baat or LOC100756541 or Them5 or Them4 or LOC100772859 or LOC100773433 or LOC118238884

1174. Long-Chain-Fatty-Acid Coenzyme A Ligase
   atp c10h12n5o13p3 + CoA + 11z,14z-eicosadienoic acid ⇌ amp c10h12n5o7p + diphosphate + cis,cis-11,14-eicosadienoyl-coa  (cytosol)
   Genes: Acsl4 or Acsbg1 or Acsl3 or Acsbg2 or Slc27a2 or Acsl1 or Acsl6 or Acsl5

1175. Palmitoyl Coenzyme A Hydrolase
   h2o + cis,cis-11,14-eicosadienoyl-coa → H+ + CoA + 11z,14z-eicosadienoic acid  (cytosol)
   Genes: LOC100753222 or LOC100753824 or Acot7 or Baat or LOC100756541 or Them5 or Them4 or LOC100772859 or LOC100773433 or LOC118238884

1176. Long-Chain-Fatty-Acid Coenzyme A Ligase
   atp c10h12n5o13p3 + CoA + 13z,16z-docosadienoic acid ⇌ amp c10h12n5o7p + diphosphate + 13z,16z-docosadienoyl coenzyme a  (cytosol)
   Genes: Acsl4 or Acsbg1 or Acsl3 or Acsbg2 or Slc27a2 or Acsl1 or Acsl6 or Acsl5

1177. Palmitoyl Coenzyme A Hydrolase
   h2o + 13z,16z-docosadienoyl coenzyme a → H+ + CoA + 13z,16z-docosadienoic acid  (cytosol)
   Genes: LOC100753222 or LOC100753824 or Acot7 or Baat or LOC100756541 or Them5 or Them4 or LOC100772859 or LOC100773433 or LOC118238884